Aminobenzoate degradation in Clostridium botulinum Ba4 str. 657
Subsystem of 515621.3 (emmamglass/PATHGENN), a genome-scale metabolic model of Clostridium botulinum Ba4 str. 657. It holds 4 reactions and 5 genes.
The model file names no subsystems; reactions are grouped by the subsystem or pathway that their identifiers have in BiGG, VMH, KEGG or MetaCyc, so a group may be only a fragment of its pathway.
Identifiers like bhm:D558_0941 are KEGG genes, often of other species, which seem to stand in for this genome's matching genes.

1. (S)-2-Hydroxy-2-Phenylacetate:Acceptor 2-Oxidoreductase, EC 1.1.99.31
   FMN + (S)-Mandelate <=> FMNH2 + Benzoylformate  (cytosol)
   Genes: bhm:D558_0941

2. 3-hydroxy-5-oxohexanoyl-CoA:acetate CoA-transferase, EC 2.8.3.-, 2.8.3.8
   3-Hydroxy-5-oxohexanoate + Acetyl-CoA <=> 3-Hydroxy-5-oxohexanoyl-CoA + Acetate  (cytosol)
   Genes: cbb:CLD_1722 or cby:CLM_3218

3. vanillin:NAD oxidoreductase, EC 1.2.1.67
   Vanillin + H2O + NAD <=> Vanillate + NADH + 2 H+  (cytosol)
   Genes: phr:C6569_00880

4. Acylamide aminohydrolase, EC 3.5.1.4
   Benzamide + H2O => NH3 + Benzoate  (cytosol)
   Genes: lagg:B0E33_10030

Genes: bhm:D558_0941, cbb:CLD_1722, cby:CLM_3218, phr:C6569_00880, lagg:B0E33_10030